One subsystem of 1359155.3 (emmamglass/Bacterial_Pathogens_GENRE_Database), a genome-scale metabolic model of Anaplasma phagocytophilum str. ApWI1: 3 reactions and 2 genes.
The model file names no subsystems; reactions are grouped by the subsystem or pathway that their identifiers have in BiGG, VMH, KEGG or MetaCyc, so a group may be only a fragment of its pathway.
Gene identifiers with a prefix, such as sbf:JCM31447_01380, appear to be sequence matches in KEGG and can belong to other species.

1. S-Adenosyl-L-Methionine:Caffeoyl-Coa 3-O-Methyltransferase, EC 2.1.1.104
   5-Hydroxyferuloyl-CoA + S-Adenosyl-L-methionine <-> Sinapoyl-CoA + S-Adenosyl-homocysteine + H+  (cytosol)
   Genes: sbf:JCM31447_01380

2. phenylacrylic acid decarboxylase, EC 4.1.1.-
   4-Coumarate + H+ -> 4-Vinylphenol + CO2  (cytosol)
   Genes: aph:APH_0749

3. rxn02415, EC 4.1.1.-
   Caffeate + H+ -> 3,4-Dihydroxystyrene + CO2  (cytosol)
   Genes: aph:APH_0749

Genes: sbf:JCM31447_01380, aph:APH_0749

Subsystem: Phenylpropanoid biosynthesis